Central Metabolism in Bacteroides coprophilus DSM 18228 JCM 13818
Subsystem of EMBL GEMs Bacteroides coprophilus DSM 18228 JCM 13818, a genome-scale metabolic model of Bacteroides coprophilus DSM 18228 JCM 13818. It holds 3 reactions and 4 genes.
The model file names no subsystems; reactions are grouped by the subsystem or pathway that their identifiers have in BiGG, VMH, KEGG or MetaCyc, so a group may be only a fragment of its pathway.

1. Fumarate reductase / succinate dehydrogenase (irreversible) (periplasmic, membrane potential dissipating)
   Menaquinone 8 [cytosol] + Succinate [cytosol] + 2 H+ [periplasm] => Fumarate [cytosol] + 2 H+ [cytosol] + Menaquinol 8 [cytosol]
   Genes: I6J50_RS14485 [WP_008140058_1] and I6J50_RS14480 [WP_008140060_1] and I6J50_RS14475 [WP_008140061_1]

2. Isobutyryl-CoA mutase, EC 5.4.99.13
   Butanoyl-CoA <=> Isobutyryl-CoA  (cytosol)

3. Pyruvate,phosphate dikinase., EC 2.7.9.1
   ATP + Phosphate + Pyruvate => AMP + H+ + Phosphoenolpyruvate + Diphosphate  (cytosol)
   Genes: ppdK [WP_008141002_1]

Genes: I6J50_RS14485, I6J50_RS14480, I6J50_RS14475, ppdK